Paracoccus_newNamespaces_cFBA (Riemer1818/cattlelyst_models_2021): Selenocompound metabolism
Organism: Paracoccus denitrificans
3 reactions and 4 genes.
The model file names no subsystems; reactions are grouped by the subsystem or pathway that their identifiers have in BiGG, VMH, KEGG or MetaCyc, so a group may be only a fragment of its pathway.

reaction | equation | compartment | EC | gene rule | PMID
ATP selenate adenylyltransferase | ATP + Selenate <-> PPi + H+ + Adenylylselenate | cytosol | 2.7.7.4 | fig|266.10.peg.32 or fig|266.10.peg.190 | -
ATP:selenide, water phosphotransferase | ATP + H2O + Selenide <-> 2 H+ + Phosphate + AMP + Selenophosphate | cytosol | 2.7.9.3 | fig|266.10.peg.2485 | -
selenophosphate L seryl tRNASec selenium transferase | H+ + Selenophosphate + L-Seryl-tRNA(Sec) <-> Phosphate + L-Selenocysteinyl-tRNA(Sec) | cytosol | 2.9.1.1 | fig|266.10.peg.433 | -